Peptide metabolism in Morganella morganii
Subsystem of Morganella_morganii_subsp_morganii_KT (opencobra/cobratoolbox), a genome-scale metabolic model of Morganella morganii. It holds 18 reactions and 6 genes.

1. Hydrolysis of L-alanyl-L-aspartate
   H2O + L-alanyl-L-aspartate ⇌ L-aspartate(1-) + L-alanine  (cytosol)
   Genes: (g.24411.CDS.2469 or g.24411.CDS.1659) or g.24411.CDS.229 or g.24411.CDS.646 or g.24411.CDS.2715 or g.24411.CDS.1401

2. Hydrolysis of L-alanyl-L-glutamine
   H2O + L-alanyl-L-glutamine ⇌ L-glutamine + L-alanine  (cytosol)
   Genes: (g.24411.CDS.2469 or g.24411.CDS.1659) or g.24411.CDS.229 or g.24411.CDS.646 or g.24411.CDS.2715 or g.24411.CDS.1401

3. Hydrolysis of L-alanyl-L-glutamate
   H2O + L-alanyl-L-glutamate ⇌ L-glutamate(1-) + L-alanine  (cytosol)
   Genes: (g.24411.CDS.2469 or g.24411.CDS.1659) or g.24411.CDS.229 or g.24411.CDS.646 or g.24411.CDS.2715 or g.24411.CDS.1401

4. Hydrolysis of L-alanylglycine
   H2O + L-alanylglycine ⇌ L-alanine + Glycine  (cytosol)
   Genes: (g.24411.CDS.1659 or g.24411.CDS.2469) or g.24411.CDS.229 or g.24411.CDS.646 or g.24411.CDS.2715 or g.24411.CDS.1401

5. Hydrolysis of L-alanyl-L-histidine
   H2O + L-alanyl-L-histidine ⇌ L-alanine + L-histidine  (cytosol)
   Genes: (g.24411.CDS.2469 or g.24411.CDS.1659) or g.24411.CDS.229 or g.24411.CDS.646 or g.24411.CDS.2715 or g.24411.CDS.1401

6. Hydrolysis of L-alanyl-L-leucine
   H2O + L-alanyl-L-leucine ⇌ L-alanine + L-leucine  (cytosol)
   Genes: (g.24411.CDS.1659 or g.24411.CDS.2469) or g.24411.CDS.229 or g.24411.CDS.646 or g.24411.CDS.2715 or g.24411.CDS.1401

7. Hydrolysis of L-alanyl-L-threonine
   H2O + L-alanyl-L-threonine ⇌ L-alanine + L-threonine  (cytosol)
   Genes: (g.24411.CDS.2469 or g.24411.CDS.1659) or g.24411.CDS.229 or g.24411.CDS.646 or g.24411.CDS.2715 or g.24411.CDS.1401

8. Hydrolysis of L-methionyl-L-alanine
   H2O + L-methionyl-L-alanine ⇌ L-alanine + L-methionine  (cytosol)
   Genes: (g.24411.CDS.2469 or g.24411.CDS.1659) or g.24411.CDS.229 or g.24411.CDS.646 or g.24411.CDS.2715 or g.24411.CDS.1401

9. Hydrolysis of Glycyl-L-methionine
   H2O + Glycyl-L-methionine ⇌ Glycine + L-methionine  (cytosol)
   Genes: (g.24411.CDS.2469 or g.24411.CDS.1659) or g.24411.CDS.229 or g.24411.CDS.646 or g.24411.CDS.2715 or g.24411.CDS.1401

10. Hydrolysis of Glycyl-L-asparagine
   H2O + Glycyl-L-asparagine ⇌ Glycine + L-asparagine  (cytosol)
   Genes: (g.24411.CDS.2469 or g.24411.CDS.1659) or g.24411.CDS.229 or g.24411.CDS.646 or g.24411.CDS.2715 or g.24411.CDS.1401

11. Hydrolysis of Glycyl-L-aspartate
   H2O + Glycyl-L-aspartate ⇌ L-aspartate(1-) + Glycine  (cytosol)
   Genes: (g.24411.CDS.1659 or g.24411.CDS.2469) or g.24411.CDS.229 or g.24411.CDS.646 or g.24411.CDS.2715 or g.24411.CDS.1401

12. Hydrolysis of Glycyl-L-glutamine
   H2O + Glycyl-L-glutamine ⇌ L-glutamine + Glycine  (cytosol)
   Genes: (g.24411.CDS.2469 or g.24411.CDS.1659) or g.24411.CDS.229 or g.24411.CDS.646 or g.24411.CDS.2715 or g.24411.CDS.1401

13. Hydrolysis of Glycyl-L-glutamate
   H2O + Glycyl-L-glutamate ⇌ L-glutamate(1-) + Glycine  (cytosol)
   Genes: (g.24411.CDS.1659 or g.24411.CDS.2469) or g.24411.CDS.229 or g.24411.CDS.646 or g.24411.CDS.2715 or g.24411.CDS.1401

14. hydrolysis of Glycylleucine in the small intestine for cellular uptake, EC 3.4.11.2
   H2O + Glycylleucine ⇌ Glycine + L-leucine  (cytosol)
   Genes: (g.24411.CDS.2469 or g.24411.CDS.1659) or g.24411.CDS.229 or g.24411.CDS.646 or g.24411.CDS.2715 or g.24411.CDS.1401

15. hydrolysis of glycylphenylalanine, EC 3.4.11.2, 3.4.13
   H2O + Glycylphenylalanine ⇌ Glycine + L-phenylalanine  (cytosol)
   Genes: (g.24411.CDS.2469 or g.24411.CDS.1659) or g.24411.CDS.229 or g.24411.CDS.646 or g.24411.CDS.2715 or g.24411.CDS.1401

16. hydrolysis of Prolylglycine in the small intestine for cellular uptake, EC 3.4.13.18
   H2O + Glycylproline ⇌ Glycine + L-proline  (cytosol)
   Genes: (g.24411.CDS.2469 or g.24411.CDS.1659) or g.24411.CDS.229 or g.24411.CDS.646 or g.24411.CDS.2715 or g.24411.CDS.1401

17. Hydrolysis of Glycyl-L-tyrosine
   H2O + Glycyl-L-tyrosine ⇌ Glycine + L-tyrosine  (cytosol)
   Genes: (g.24411.CDS.1659 or g.24411.CDS.2469) or g.24411.CDS.229 or g.24411.CDS.646 or g.24411.CDS.2715 or g.24411.CDS.1401

18. Gly-Cys aminopeptidase
   H2O + Gly-Cys → Glycine + L-cysteine  (cytosol)
   Genes: (g.24411.CDS.2469 or g.24411.CDS.1659) or g.24411.CDS.229 or g.24411.CDS.646 or g.24411.CDS.2715 or g.24411.CDS.1401